Cardiolipin Biosynthesis CL(i-15:0/16:0/18:0/24:0) (PW321546)

Organism: Mus musculus
Category: Metabolic
Propagated by homology from PW237684

Summary:
Cardiolipin (CL) is an important component of the inner mitochondrial membrane where it constitutes about 20% of the total lipid composition. It is essential for the optimal function of numerous enzymes that are involved in mitochondrial energy metabolism (Wikipedia). Cardiolipin biosynthesis occurs mainly in the mitochondria, but there also exists an alternative synthesis route for CDP-diacylglycerol that takes place in the endoplasmic reticulum. This second route may supplement this pathway. All membrane-localized enzymes are coloured dark green in the image. First, dihydroxyacetone phosphate (or glycerone phosphate) from glycolysis is used by the cytosolic enzyme glycerol-3-phosphate dehydrogenase [NAD(+)] to synthesize sn-glycerol 3-phosphate. Second, the mitochondrial outer membrane enzyme glycerol-3-phosphate acyltransferase esterifies an acyl-group to the sn-1 position of sn-glycerol 3-phosphate to form 1-acyl-sn-glycerol 3-phosphate (lysophosphatidic acid or LPA). Third, the enzyme 1-acyl-sn-glycerol-3-phosphate acyltransferase converts LPA into phosphatidic acid (PA or 1,2-diacyl-sn-glycerol 3-phosphate) by esterifying an acyl-group to the sn-2 position of the glycerol backbone. PA is then transferred to the inner mitochondrial membrane to continue cardiolipin synthesis. Fourth, magnesium-dependent phosphatidate cytidylyltransferase catalyzes the conversion of PA into CDP-diacylglycerol. Fifth, CDP-diacylglycerol--glycerol-3-phosphate 3-phosphatidyltransferase synthesizes phosphatidylglycerophosphate (PGP). Sixth, phosphatidylglycerophosphatase and protein-tyrosine phosphatase dephosphorylates PGP to form phosphatidylglycerol (PG). Last, cardiolipin synthase catalyzes the synthesis of cardiolipin by transferring a phosphatidyl group from a second CDP-diacylglycerol to PG. It requires a divalent metal cation cofactor.

Reactions among these elements:
1. Dihydroxyacetone phosphate + NADH => Glycerol 3-phosphate + NAD; catalyst: Glycerol-3-phosphate dehydrogenase [NAD(+)], cytoplasmic (Gpd1)
2. Isopentadecanoyl-CoA + Glycerol 3-phosphate => Coenzyme A + LysoPA(i-15:0/0:0); catalyst: Glycerol-3-phosphate acyltransferase

Proteins:
Glycerol-3-phosphate dehydrogenase [NAD(+)], cytoplasmic (Gpd1, P13707); Glycerol-3-phosphate dehydrogenase [NAD(+)], cytoplasmic (Gpd1, Q5DTS5); 1-Acyl-sn-glycerol-3-phosphate acyltransferase epsilon (Agpat5, Q9D1E8); 1-acyl-sn-glycerol-3-phosphate acyltransferase epsilon (Agpat5, Q8CGN6); Phosphatidate cytidylyltransferase 2 (Cds2, Q99L43); Phosphatidate cytidylyltransferase 2 (Cds2, Q6NSU1); CDP-diacylglycerol--glycerol-3-phosphate 3-phosphatidyltransferase, mitochondrial (Pgs1, Q8BHF7); CDP-diacylglycerol--glycerol-3-phosphate 3-phosphatidyltransferase, mitochondrial (Pgs1, Q8R4R7); Phosphatidylglycerophosphatase and protein-tyrosine phosphatase 1 (Ptpmt1, Q66GT5); Phosphatidylglycerophosphatase and protein-tyrosine phosphatase 1 (Ptpmt1, Q9D622); Glycerol-3-phosphate acyltransferase; Cardiolipin synthase

Genes in the diagram:
Gpam, Crls1

Metabolites:
CDP-DG(18:0/24:0); Coenzyme A; Cytidine monophosphate; Cytidine triphosphate; Dihydroxyacetone phosphate; Glycerol 3-phosphate; Hydrogen Ion; Isopentadecanoyl-CoA; LysoPA(i-15:0/0:0); NAD; NADH; PA(i-15:0/16:0); PG(16:0/16:0); Phosphate; Pyrophosphate; Water